MAG1 (Sahak212/metabolic_models): glycolysis I (from glucose 6-phosphate)
Organism: an organism or community that the file does not name
43 reactions and 10 genes.

1. 2-phospho-D-glycerate hydro-lyase (phosphoenolpyruvate-forming) (rxn00459_c0), EC 4.2.1.11
   2-Phospho-D-glycerate <-> H2O + Phosphoenolpyruvate  (cytosol)
   Genes: gnl_Prokka_MAG1_2_190221_191399
   KEGG R00658; MetaNetX MNXR97932

2. ATP:pyruvate 2-O-phosphotransferase (rxn00148_c0), EC 2.7.1.40
   H+ + ADP + Phosphoenolpyruvate -> Pyruvate + ATP  (cytosol)
   Genes: gnl_Prokka_MAG1_2_1303498_1304775
   KEGG R00200; MetaNetX MNXR103371

3. ATP:pyruvate,water phosphotransferase (rxn00147_c0), EC 2.7.9.2
   Pyruvate + H2O + ATP -> 3 H+ + Phosphate + AMP + Phosphoenolpyruvate  (cytosol)
   Genes: gnl_Prokka_MAG1_2_1616904_1614970
   KEGG R00199; MetaNetX MNXR103140

4. GTP:pyruvate 2-O-phosphotransferase (rxn00304_c0), EC 2.7.1.40
   H+ + Phosphoenolpyruvate + GDP -> Pyruvate + GTP  (cytosol)
   Genes: gnl_Prokka_MAG1_2_1303498_1304775
   KEGG R00430; MetaNetX MNXR100460

5. CTP:pyruvate 2-O-phosphotransferase (rxn00411_c0), EC 2.7.1.40
   H+ + Phosphoenolpyruvate + CDP -> Pyruvate + CTP  (cytosol)
   Genes: gnl_Prokka_MAG1_2_1303498_1304775
   KEGG R00572; MetaNetX MNXR103373

6. CTP:D-fructose-6-phosphate 1-phosphotransferase (rxn00554_c0), EC 2.7.1.11
   CTP + D-fructose-6-phosphate -> H+ + CDP + D-fructose-1,6-bisphosphate  (cytosol)
   Genes: gnl_Prokka_MAG1_2_2343141_2342122
   KEGG R00767; MetaNetX MNXR106674

7. D-Fructose-1,6-bisphosphate 1-phosphohydrolase (rxn00549_c0), EC 3.1.3.11
   H2O + D-fructose-1,6-bisphosphate -> Phosphate + D-fructose-6-phosphate  (cytosol)
   Genes: gnl_Prokka_MAG1_2_376314_375229
   KEGG R00762; MetaNetX MNXR106670

8. ATP:D-fructose-6-phosphate 1-phosphotransferase (rxn00545_c0), EC 2.7.1.11
   ATP + D-fructose-6-phosphate -> H+ + ADP + D-fructose-1,6-bisphosphate  (cytosol)
   Genes: gnl_Prokka_MAG1_2_2343141_2342122
   KEGG R00756; MetaNetX MNXR106666

9. D-fructose-1,6-bisphosphate D-glyceraldehyde-3-phosphate-lyase (glycerone-phosphate-forming) (rxn00786_c0), EC 4.1.2.13, 4.1.2.7
   D-fructose-1,6-bisphosphate <-> Glycerone-phosphate + Glyceraldehyde3-phosphate  (cytosol)
   Genes: gnl_Prokka_MAG1_2_376314_375229
   KEGG R01068; MetaNetX MNXR99459

10. D-glyceraldehyde-3-phosphate aldose-ketose-isomerase (rxn00747_c0), EC 5.3.1.1
   Glyceraldehyde3-phosphate <-> Glycerone-phosphate  (cytosol)
   Genes: gnl_Prokka_MAG1_2_302238_302903
   KEGG R01015; MetaNetX MNXR104918

11. Sedoheptulose 1,7-bisphosphate D-glyceraldehyde-3-phosphate-lyase (rxn01334_c0), EC 4.1.2.13, 4.1.2.7
   Sedoheptulose 1,7-bisphosphate <-> Glycerone-phosphate + D-Erythrose4-phosphate  (cytosol)
   Genes: gnl_Prokka_MAG1_2_376314_375229
   KEGG R01829; MetaNetX MNXR99461

12. D-Fructose 1-phosphate D-glyceraldehyde-3-phosphate-lyase (rxn01870_c0), EC 4.1.2.13, 4.1.2.7
   D-fructose-1-phosphate <-> Glycerone-phosphate + D-Glyceraldehyde  (cytosol)
   Genes: gnl_Prokka_MAG1_2_376314_375229
   KEGG R02568; MetaNetX MNXR99460

13. beta-D-fructose-1,6-bisphosphate D-glyceraldehyde-3-phosphate-lyase (glycerone-phosphate-forming) (rxn15116_c0), EC 4.1.2.13, 4.1.2.7
   1,6-di-O-phosphonato-beta-D-fructofuranose <-> Glycerone-phosphate + Glyceraldehyde3-phosphate  (cytosol)
   Genes: gnl_Prokka_MAG1_2_376314_375229

14. D-Glyceraldehyde-3-phosphate:NAD+ oxidoreductase(phosphorylating) (rxn00781_c0), EC 1.2.1.12
   Phosphate + NAD + Glyceraldehyde3-phosphate <-> H+ + NADH + 1,3-Bisphospho-D-glycerate  (cytosol)
   KEGG R01061; MetaNetX MNXR100040

15. ATP:3-phospho-D-glycerate 1-phosphotransferase (rxn01100_c0), EC 2.7.2.3
   ATP + 3-Phosphoglycerate <-> ADP + 1,3-Bisphospho-D-glycerate  (cytosol)
   Genes: gnl_Prokka_MAG1_2_647412_646201
   KEGG R01512; MetaNetX MNXR102538

16. UTP:D-fructose-6-phosphate 1-phosphotransferase (rxn00556_c0), EC 2.7.1.11
   UTP + D-fructose-6-phosphate -> H+ + UDP + D-fructose-1,6-bisphosphate  (cytosol)
   Genes: gnl_Prokka_MAG1_2_2343141_2342122
   KEGG R00769; MetaNetX MNXR106676

17. ITP:D-fructose-6-phosphate 1-phosphotransferase (rxn00557_c0), EC 2.7.1.11
   ITP + D-fructose-6-phosphate -> H+ + IDP + D-fructose-1,6-bisphosphate  (cytosol)
   Genes: gnl_Prokka_MAG1_2_2343141_2342122
   KEGG R00770; MetaNetX MNXR106677

18. ITP:pyruvate 2-O-phosphotransferase (rxn00517_c0), EC 2.7.1.40
   H+ + Phosphoenolpyruvate + IDP -> Pyruvate + ITP  (cytosol)
   Genes: gnl_Prokka_MAG1_2_1303498_1304775
   KEGG R00724; MetaNetX MNXR103374

19. ITP:Sedoheptulose 7-phosphate 1-phosphotransferase (rxn01348_c0), EC 2.7.1.11
   ITP + Sedoheptulose7-phosphate -> H+ + IDP + Sedoheptulose 1,7-bisphosphate  (cytosol)
   Genes: gnl_Prokka_MAG1_2_2343141_2342122

20. ITP:D-Tagatose 6-phosphate 1-phosphotransferase (rxn02317_c0), EC 2.7.1.11
   ITP + D-Tagatose 6-phosphate -> H+ + IDP + D-Tagatose 1,6-biphosphate  (cytosol)
   Genes: gnl_Prokka_MAG1_2_2343141_2342122
   KEGG R03239; MetaNetX MNXR108041

21. ITP:D-fructose-6-phosphate 1-phosphotransferase (rxn15066_c0), EC 2.7.1.11
   ITP + 6-O-phosphonato-beta-D-fructofuranose -> H+ + IDP + 1,6-di-O-phosphonato-beta-D-fructofuranose  (cytosol)
   Genes: gnl_Prokka_MAG1_2_2343141_2342122

22. beta-D-Fructose 1,6-bisphosphate 1-phosphohydrolase (rxn15494_c0), EC 3.1.3.11
   H2O + 1,6-di-O-phosphonato-beta-D-fructofuranose -> Phosphate + 6-O-phosphonato-beta-D-fructofuranose  (cytosol)
   Genes: gnl_Prokka_MAG1_2_376314_375229

23. CTP:D-fructose-6-phosphate 1-phosphotransferase (rxn15063_c0), EC 2.7.1.11
   CTP + 6-O-phosphonato-beta-D-fructofuranose -> H+ + CDP + 1,6-di-O-phosphonato-beta-D-fructofuranose  (cytosol)
   Genes: gnl_Prokka_MAG1_2_2343141_2342122

24. Fructose-bisphosphatase (rxn33589_c0), EC 3.1.3.11
   H2O + 1,6-di-O-phosphonato-beta-D-fructofuranose -> Phosphate + D-fructose-6-phosphate  (cytosol)
   Genes: gnl_Prokka_MAG1_2_376314_375229

25. D-glucose-6-phosphate aldose-ketose-isomerase (rxn00558_c0), EC 5.3.1.9
   D-glucose-6-phosphate <-> D-fructose-6-phosphate  (cytosol)
   Genes: gnl_Prokka_MAG1_2_52762_51428
   KEGG R00771; MetaNetX MNXR106678

26. beta-D-Glucose 6-phosphate ketol-isomerase (rxn02380_c0), EC 5.3.1.9
   beta-D-Glucose 6-phosphate <-> D-fructose-6-phosphate  (cytosol)
   Genes: gnl_Prokka_MAG1_2_52762_51428

27. UTP:D-fructose-6-phosphate 1-phosphotransferase (rxn15065_c0), EC 2.7.1.11
   UTP + 6-O-phosphonato-beta-D-fructofuranose -> H+ + UDP + 1,6-di-O-phosphonato-beta-D-fructofuranose  (cytosol)
   Genes: gnl_Prokka_MAG1_2_2343141_2342122

28. alpha-D-Glucose 6-phosphate ketol-isomerase (rxn15364_c0), EC 5.3.1.9
   6-O-phosphonato-alpha-D-glucopyranose <-> 6-O-phosphonato-beta-D-fructofuranose  (cytosol)
   Genes: gnl_Prokka_MAG1_2_52762_51428

29. ATP:D-fructose-6-phosphate 1-phosphotransferase (rxn15493_c0), EC 2.7.1.11
   ATP + 6-O-phosphonato-beta-D-fructofuranose -> H+ + ADP + 1,6-di-O-phosphonato-beta-D-fructofuranose  (cytosol)
   Genes: gnl_Prokka_MAG1_2_2343141_2342122

30. CTP:Sedoheptulose 7-phosphate 1-phosphotransferase (rxn01346_c0), EC 2.7.1.11
   CTP + Sedoheptulose7-phosphate -> H+ + CDP + Sedoheptulose 1,7-bisphosphate  (cytosol)
   Genes: gnl_Prokka_MAG1_2_2343141_2342122

31. CTP:D-Tagatose 6-phosphate 1-phosphotransferase (rxn02315_c0), EC 2.7.1.11
   CTP + D-Tagatose 6-phosphate -> H+ + CDP + D-Tagatose 1,6-biphosphate  (cytosol)
   Genes: gnl_Prokka_MAG1_2_2343141_2342122
   KEGG R03237; MetaNetX MNXR108039

32. UTP:pyruvate 2-O-phosphotransferase (rxn00460_c0), EC 2.7.1.40
   H+ + UDP + Phosphoenolpyruvate -> Pyruvate + UTP  (cytosol)
   Genes: gnl_Prokka_MAG1_2_1303498_1304775
   KEGG R00659; MetaNetX MNXR103372

33. UTP:Sedoheptulose 7-phosphate 1-phosphotransferase (rxn01347_c0), EC 2.7.1.11
   UTP + Sedoheptulose7-phosphate -> H+ + UDP + Sedoheptulose 1,7-bisphosphate  (cytosol)
   Genes: gnl_Prokka_MAG1_2_2343141_2342122

34. UTP:D-Tagatose 6-phosphate 1-phosphotransferase (rxn02316_c0), EC 2.7.1.11
   UTP + D-Tagatose 6-phosphate -> H+ + UDP + D-Tagatose 1,6-biphosphate  (cytosol)
   Genes: gnl_Prokka_MAG1_2_2343141_2342122
   KEGG R03238; MetaNetX MNXR108040

35. dATP:pyruvate 2-O-phosphotransferase (rxn00840_c0), EC 2.7.1.40
   H+ + Phosphoenolpyruvate + dADP -> Pyruvate + dATP  (cytosol)
   Genes: gnl_Prokka_MAG1_2_1303498_1304775
   KEGG R01138; MetaNetX MNXR97145

36. dGTP:pyruvate 2-O-phosphotransferase (rxn01354_c0), EC 2.7.1.40
   H+ + Phosphoenolpyruvate + dGDP -> Pyruvate + dGTP  (cytosol)
   Genes: gnl_Prokka_MAG1_2_1303498_1304775
   KEGG R01858; MetaNetX MNXR95613

37. NTP:pyruvate O2-phosphotransferase (rxn01667_c0), EC 2.7.1.40
   H+ + Phosphoenolpyruvate + NDP -> Pyruvate + NTP  (cytosol)
   Genes: gnl_Prokka_MAG1_2_1303498_1304775
   KEGG R02320; MetaNetX MNXR107441

38. 2,3-bisphospho-D-glycerate 2-phosphohydrolase (rxn01104_c0), EC 5.4.2.11, 3.1.3.13
   H2O + DPG -> 2 H+ + Phosphate + 3-Phosphoglycerate  (cytosol)

39. 2-Phospho-D-glycerate 2,3-phosphomutase (rxn01106_c0), EC 5.4.2.12
   2-Phospho-D-glycerate <-> 3-Phosphoglycerate  (cytosol)
   Genes: gnl_Prokka_MAG1_2_1485723_1484572 or gnl_Prokka_MAG1_2_1043649_1044872
   KEGG R01518; MetaNetX MNXR102547

40. ATP:Sedoheptulose 7-phosphate 1-phosphotransferase (rxn01343_c0), EC 2.7.1.11
   ATP + Sedoheptulose7-phosphate -> H+ + ADP + Sedoheptulose 1,7-bisphosphate  (cytosol)
   Genes: gnl_Prokka_MAG1_2_2343141_2342122
   KEGG R01843; MetaNetX MNXR102510

41. alpha-D-Glucose 6-phosphate ketol-isomerase (rxn01977_c0), EC 5.3.1.9
   D-glucose-6-phosphate <-> beta-D-Glucose 6-phosphate  (cytosol)
   Genes: gnl_Prokka_MAG1_2_52762_51428

42. ATP:D-tagatose-6-phosphate 1-phosphotransferase (rxn02314_c0), EC 2.7.1.11
   ATP + D-Tagatose 6-phosphate -> H+ + ADP + D-Tagatose 1,6-biphosphate  (cytosol)
   Genes: gnl_Prokka_MAG1_2_2343141_2342122
   KEGG R03236; MetaNetX MNXR102509

43. 3-Phospho-D-erythronate hydro-lyase (rxn02936_c0), EC 4.2.1.11
   3-Phospho-D-erythronate <-> H2O + Phosphoenol-4-deoxy-3-tetrulosonate  (cytosol)
   Genes: gnl_Prokka_MAG1_2_190221_191399
   KEGG R04206; MetaNetX MNXR108733

Genes: gnl_Prokka_MAG1_2_1616904_1614970, gnl_Prokka_MAG1_2_1303498_1304775, gnl_Prokka_MAG1_2_190221_191399, gnl_Prokka_MAG1_2_2343141_2342122, gnl_Prokka_MAG1_2_376314_375229, gnl_Prokka_MAG1_2_52762_51428, gnl_Prokka_MAG1_2_302238_302903, gnl_Prokka_MAG1_2_647412_646201, gnl_Prokka_MAG1_2_1485723_1484572, gnl_Prokka_MAG1_2_1043649_1044872